PC (cumbof/muODE): chitin derivatives degradation
Organism: an organism or community that the file does not name
5 reactions and 2 genes.

1. ATP:N-acetyl-D-glucosamine 6-phosphotransferase, EC 2.7.1.59
   ATP + N-Acetyl-D-glucosamine => H+ + ADP + N-Acetyl-D-glucosamine 6-phosphate  (cytosol)
   Genes: CP102288_1_376

2. ATP:D-glucosamine 6-phosphotransferase, EC 2.7.1.1, 2.7.1.2
   ATP + GLUM => H+ + ADP + D-Glucosamine phosphate  (cytosol)
   Genes: CP102288_1_376

3. D-glucosamine-6-phosphate aminohydrolase (ketol isomerizing), EC 3.5.99.6
   H2O + D-Glucosamine phosphate => NH3 + D-fructose-6-phosphate  (cytosol)
   Genes: CP102288_1_2326

4. D-glucosamine-6-phosphate aminohydrolase (ketol isomerizing), EC 3.5.99.6
   H2O + D-Glucosamine phosphate => NH3 + 6-O-phosphonato-beta-D-fructofuranose  (cytosol)
   Genes: CP102288_1_2326

5. ATP:N-acetyl-D-glucosamine 6-phosphotransferase, EC 2.7.1.59
   ATP + N-Acetyl-beta-D-glucosamine => H+ + ADP + N-Acetyl-D-glucosamine 6-phosphate  (cytosol)
   Genes: CP102288_1_376

Genes: CP102288_1_2326, CP102288_1_376